Cardiolipin Biosynthesis CL(i-13:0/i-13:0/18:2(9Z,11Z)/a-21:0) (SMP0057211, PW058132)

Organism: Homo sapiens
Category: Disease

Summary:
Cardiolipin (CL) is an important component of the inner mitochondrial membrane where it constitutes about 20% of the total lipid composition. It is essential for the optimal function of numerous enzymes that are involved in mitochondrial energy metabolism. (Wikipedia) Cardiolipin biosynthesis occurs mainly in the mitochondria, but there also exists an alternative synthesis route for CDP-diacylglycerol that takes place in the endoplasmic reticulum. This second route may supplement this pathway. All membrane-localized enzymes are coloured dark green in the image. First, dihydroxyacetone phosphate (or glycerone phosphate) from glycolysis is used by the cytosolic enzyme glycerol-3-phosphate dehydrogenase [NAD(+)] to synthesize sn-glycerol 3-phosphate. Second, the mitochondrial outer membrane enzyme glycerol-3-phosphate acyltransferase esterifies an acyl-group to the sn-1 position of sn-glycerol 3-phosphate to form 1-acyl-sn-glycerol 3-phosphate (lysophosphatidic acid or LPA). Third, the enzyme 1-acyl-sn-glycerol-3-phosphate acyltransferase converts LPA into phosphatidic acid (PA or 1,2-diacyl-sn-glycerol 3-phosphate) by esterifying an acyl-group to the sn-2 position of the glycerol backbone. PA is then transferred to the inner mitochondrial membrane to continue cardiolipin synthesis. Fourth, magnesium-dependent phosphatidate cytidylyltransferase catalyzes the conversion of PA into CDP-diacylglycerol. Fifth, CDP-diacylglycerol--glycerol-3-phosphate 3-phosphatidyltransferase synthesizes phosphatidylglycerophosphate (PGP). Sixth, phosphatidylglycerophosphatase and protein-tyrosine phosphatase dephosphorylates PGP to form phosphatidylglycerol (PG). Last, cardiolipin synthase catalyzes the synthesis of cardiolipin by transferring a phosphatidyl group from a second CDP-diacylglycerol to PG. It requires a divalent metal cation cofactor. Newly synthesized cardiolipins undergo remodeling, a process carried out by the enzyme tafazzin. A mutated tafazzin gene disrupts this post-synthetic remodeling and causes Barth syndrome (BTHS), an X-linked human disease (PMID: 16973164). BTHS patients seem to lack acyl specificity and consequently, many potential cardiolipin species can exist (PMID: 16226238).

Proteins:
Phosphatidate cytidylyltransferase 2 (CDS2, O95674); Cardiolipin synthase (CRLS1, Q9UJA2); CDP-diacylglycerol--glycerol-3-phosphate 3-phosphatidyltransferase, mitochondrial (PGS1, Q32NB8); Glycerol-3-phosphate acyltransferase 1, mitochondrial (GPAM, Q9HCL2); Glycerol-3-phosphate dehydrogenase [NAD(+)], cytoplasmic (GPD1, P21695); Phosphatidylglycerophosphatase and protein-tyrosine phosphatase 1 (PTPMT1, Q8WUK0); 1-acyl-sn-glycerol-3-phosphate acyltransferase epsilon (AGPAT5, Q9NUQ2)

Metabolites:
CDP-DG(18:2(9Z,11Z)/a-21:0); CDP-DG(i-13:0/i-13:0); CL(i-13:0/i-13:0/18:2(9Z,11Z)/a-21:0); Coenzyme A; Cytidine monophosphate; Cytidine triphosphate; Dihydroxyacetone phosphate; Glycerol 3-phosphate; Hydrogen Ion; Isotridecanoyl-CoA; LPA(i-13:0/0:0); NAD; NADH; PA(i-13:0/i-13:0); PG(i-13:0/i-13:0); PGP(i-13:0/i-13:0); Phosphate; Pyrophosphate; Water

Reactions:
1. NADH + Dihydroxyacetone phosphate + Hydrogen Ion => NAD + Glycerol 3-phosphate; catalysed by Glycerol-3-phosphate dehydrogenase [NAD(+)], cytoplasmic (GPD1)
2. Isotridecanoyl-CoA + Glycerol 3-phosphate => Coenzyme A + LPA(i-13:0/0:0); catalysed by Glycerol-3-phosphate acyltransferase 1, mitochondrial (GPAM)
3. LPA(i-13:0/0:0) + Isotridecanoyl-CoA => Coenzyme A + PA(i-13:0/i-13:0); catalysed by 1-acyl-sn-glycerol-3-phosphate acyltransferase epsilon (AGPAT5)
4. Cytidine triphosphate + PA(i-13:0/i-13:0) => CDP-DG(i-13:0/i-13:0) + Pyrophosphate; catalysed by Phosphatidate cytidylyltransferase 2 (CDS2); EC 2.7.7.41
5. CDP-DG(i-13:0/i-13:0) + Glycerol 3-phosphate => Cytidine monophosphate + PGP(i-13:0/i-13:0); catalysed by CDP-diacylglycerol--glycerol-3-phosphate 3-phosphatidyltransferase, mitochondrial (PGS1); EC 2.7.8.5
6. Water + PGP(i-13:0/i-13:0) => Phosphate + PG(i-13:0/i-13:0); catalysed by Phosphatidylglycerophosphatase and protein-tyrosine phosphatase 1 (PTPMT1)
7. CDP-DG(18:2(9Z,11Z)/a-21:0) + PG(i-13:0/i-13:0) => Cytidine monophosphate + CL(i-13:0/i-13:0/18:2(9Z,11Z)/a-21:0); catalysed by Cardiolipin synthase (CRLS1)

Linked pathways:
Glycolysis via Dihydroxyacetone phosphate

References:
PMID 16678169, PMID 21173190, PMID 22409430, PMID 18238778, PMID 16460752, PMID 24549054, PMID 7772607, PMID 14702039, PMID 17974005